One subsystem of Mada85 (Talon-Jost/SynCom), a genome-scale metabolic model of an organism or community that the file does not name: 4 reactions and 1 gene.

reaction | equation | compartment | EC | gene rule | PMID
1D-myo-inositol-3-phosphate lyase (isomerizing) | D-glucose-6-phosphate ⇌ Inositol 3-phosphate | cytosol | 5.5.1.4 | gnl_DSMZ_unitig_0_quiver_consensus_3326193_3327296 | -
1D-myo-inositol-3-phosphate lyase (isomerizing) | 6-O-phosphonato-alpha-D-glucopyranose ⇌ Inositol 3-phosphate | cytosol | 5.5.1.4 | gnl_DSMZ_unitig_0_quiver_consensus_3326193_3327296 | -
1D-myo-inositol-3-phosphate lyase (isomerizing) | beta-D-Glucose 6-phosphate ⇌ Inositol 3-phosphate | cytosol | 5.5.1.4 | gnl_DSMZ_unitig_0_quiver_consensus_3326193_3327296 | -
myo-Inositol Synthesis | H2O + D-glucose-6-phosphate → Phosphate + L-Inositol | cytosol | 5.5.1.4 | gnl_DSMZ_unitig_0_quiver_consensus_3326193_3327296 | -

Subsystem: mycothiol biosynthesis